Purine catabolism in Bacteroides finegoldii DSM 17565
Subsystem of AGORA 1.03 Bacteroides finegoldii DSM 17565, a genome-scale metabolic model of Bacteroides finegoldii DSM 17565. It holds 11 reactions and 8 genes.

1. 5aizc decarboxylase
   5-amino-1-(5-phospho-D-ribosyl)imidazole-4-carboxylate + H+ -> 5-amino-1-(5-phospho-D-ribosyl)imidazole + CO2  (cytosol)
   Genes: 483215.6.peg.3330

2. R06605 (unclear reaction, KEGG)
   5-Hydroxy-2-oxo-4-ureido-2,5-dihydro-1H-imidazole-5-carboxylate + H+ -> (R)-Allantoin + CO2  (cytosol)

3. 2-oxo-4-hydroxy-4-carboxy-5-ureidoimidazoline decarboxylase
   5-Hydroxy-2-oxo-4-ureido-2,5-dihydro-1H-imidazole-5-carboxylate + H+ -> Allantoin + CO2  (cytosol)

4. RE3352C
   5-Hydroxyisourate + H2O <-> Allantoin + CO2  (cytosol)

5. 5-Nucleotidase (IMP), EC 3.1.3.5, 3.1.3.99
   H2O + IMP -> Inosine + phosphate  (cytosol)
   Genes: 483215.6.peg.2302 or (483215.6.peg.3348 and 483215.6.peg.3349)

6. Purine-Nucleoside Phosphorylase (Inosine), EC 2.4.2.1, 2.4.2.15
   Inosine + phosphate <-> Hypoxanthine + alpha-D-Ribose 1-phosphate  (cytosol)
   Genes: 483215.6.peg.1375 or 483215.6.peg.270

7. Purine-Nucleoside Phosphorylase (Deoxyinosine), EC 2.4.2.1, 2.4.2.4
   Deoxyinosine + phosphate <-> 2-Deoxy-D-ribose 1-phosphate + Hypoxanthine  (cytosol)
   Genes: 483215.6.peg.1375 or 483215.6.peg.270

8. Purine-Nucleoside Phosphorylase (Deoxyadenosine), EC 2.4.2.1
   2-deoxyadenosine + phosphate <-> 2-Deoxy-D-ribose 1-phosphate + Adenine  (cytosol)
   Genes: 483215.6.peg.1375 or 483215.6.peg.270

9. Purine-Nucleoside Phosphorylase (Deoxyguanosine), EC 2.4.2.1, 2.4.2.4
   Deoxyguanosine + phosphate <-> 2-Deoxy-D-ribose 1-phosphate + Guanine  (cytosol)
   Genes: 483215.6.peg.1375 or 483215.6.peg.270

10. Purine-Nucleoside Phosphorylase (Guanosine), EC 2.4.2.1, 2.4.2.15
   Guanosine + phosphate <-> Guanine + alpha-D-Ribose 1-phosphate  (cytosol)
   Genes: 483215.6.peg.1375 or 483215.6.peg.270

11. xanthine phosphoribosyltransferase, EC 2.4.2.22, 2.4.2.8
   5-Phospho-alpha-D-ribose 1-diphosphate + Xanthine -> Diphosphate + Xanthosine 5-phosphate  (cytosol)
   Genes: 483215.6.peg.2253 or 483215.6.peg.3953